# Cardiolipin Biosynthesis CL(a-13:0/i-13:0/16:0/25:0) (PW386010)

Organism: Homo sapiens
Category: Metabolic

## Reactions among these elements
1. Dihydroxyacetone phosphate + NADH => Glycerol 3-phosphate + NAD; catalysed by Glycerol-3-phosphate dehydrogenase [NAD(+)], cytoplasmic (GPD1)
2. Anteisotridecanoyl-CoA + Glycerol 3-phosphate => Coenzyme A + LysoPA(a-13:0/0:0); catalysed by Glycerol-3-phosphate acyltransferase (GPAM)
3. LysoPA(a-13:0/0:0) + Isotridecanoyl-CoA => PA(a-13:0/i-13:0) + Coenzyme A; catalysed by 1-Acyl-sn-glycerol-3-phosphate acyltransferase epsilon (AGPAT5)
4. Cytidine triphosphate + PA(a-13:0/i-13:0) => Pyrophosphate + CDP-DG(a-13:0/i-13:0); catalysed by Phosphatidate cytidylyltransferase 2 (CDS2)
5. CDP-DG(a-13:0/i-13:0) + Glycerol 3-phosphate => PGP(a-13:0/i-13:0) + Cytidine monophosphate; catalysed by CDP-diacylglycerol--glycerol-3-phosphate 3-phosphatidyltransferase, mitochondrial (PGS1)

## Proteins
Glycerol-3-phosphate dehydrogenase [NAD(+)], cytoplasmic (GPD1, P21695); 1-Acyl-sn-glycerol-3-phosphate acyltransferase epsilon (AGPAT5, Q9NUQ2); Phosphatidate cytidylyltransferase 2 (CDS2, O95674); CDP-diacylglycerol--glycerol-3-phosphate 3-phosphatidyltransferase, mitochondrial (PGS1, Q32NB8); Phosphatidylglycerophosphatase and protein-tyrosine phosphatase 1 (PTPMT1, Q8WUK0); Cardiolipin synthase (CRLS1, Q9UJA2); Glycerol-3-phosphate acyltransferase

## Genes in the diagram
GPAM

## Metabolites
Anteisotridecanoyl-CoA; CDP-DG(16:0/25:0); CDP-DG(a-13:0/i-13:0); Coenzyme A; Cytidine monophosphate; Cytidine triphosphate; Dihydroxyacetone phosphate; Glycerol 3-phosphate; Hydrogen Ion; Isotridecanoyl-CoA; LysoPA(a-13:0/0:0); NAD; NADH; PA(a-13:0/i-13:0); PG(16:0/16:0); PGP(a-13:0/i-13:0); Phosphate; Pyrophosphate; Water

## Description
Cardiolipin (CL) is an important component of the inner mitochondrial membrane where it constitutes about 20% of the total lipid composition. It is essential for the optimal function of numerous enzymes that are involved in mitochondrial energy metabolism (Wikipedia). Cardiolipin biosynthesis occurs mainly in the mitochondria, but there also exists an alternative synthesis route for CDP-diacylglycerol that takes place in the endoplasmic reticulum. This second route may supplement this pathway. All membrane-localized enzymes are coloured dark green in the image. First, dihydroxyacetone phosphate (or glycerone phosphate) from glycolysis is used by the cytosolic enzyme glycerol-3-phosphate dehydrogenase [NAD(+)] to synthesize sn-glycerol 3-phosphate. Second, the mitochondrial outer membrane enzyme glycerol-3-phosphate acyltransferase esterifies an acyl-group to the sn-1 position of sn-glycerol 3-phosphate to form 1-acyl-sn-glycerol 3-phosphate (lysophosphatidic acid or LPA). Third, the enzyme 1-acyl-sn-glycerol-3-phosphate acyltransferase converts LPA into phosphatidic acid (PA or 1,2-diacyl-sn-glycerol 3-phosphate) by esterifying an acyl-group to the sn-2 position of the glycerol backbone. PA is then transferred to the inner mitochondrial membrane to continue cardiolipin synthesis. Fourth, magnesium-dependent phosphatidate cytidylyltransferase catalyzes the conversion of PA into CDP-diacylglycerol. Fifth, CDP-diacylglycerol--glycerol-3-phosphate 3-phosphatidyltransferase synthesizes phosphatidylglycerophosphate (PGP). Sixth, phosphatidylglycerophosphatase and protein-tyrosine phosphatase dephosphorylates PGP to form phosphatidylglycerol (PG). Last, cardiolipin synthase catalyzes the synthesis of cardiolipin by transferring a phosphatidyl group from a second CDP-diacylglycerol to PG. It requires a divalent metal cation cofactor.

## References
PMID 16678169, PMID 21173190, PMID 22409430, PMID 16460752